rBioNetDB (TheMEMOLab/SalmonMicrobialGenomeAtlas_SMGA): Transport, extracellular (part 10 of 16)
Organism: an organism or community that the file does not name
3408 reactions.
The model file names no subsystems; reactions are grouped by the subsystem or pathway that their identifiers have in BiGG, VMH, KEGG or MetaCyc, so a group may be only a fragment of its pathway.

1754. BUTAMt2r
   H+ [extracellular space] + butam [extracellular space] <-> H+ [cytosol] + butam [cytosol]

1755. BUTSO3abc
   H2O [cytosol] + ATP C10H12N5O13P3 [cytosol] + Butanesulfonate [extracellular space] -> H+ [cytosol] + ADP C10H12N5O10P2 [cytosol] + Phosphate [cytosol] + Butanesulfonate [cytosol]

1756. Beta-Tocopherol (Vit. E) transport
   Beta-Tocopherol [extracellular space] -> Beta-Tocopherol [cytosol]

1757. BZ_GLCabc
   H2O [cytosol] + ATP C10H12N5O13P3 [cytosol] + bz_glc [extracellular space] -> H+ [cytosol] + ADP C10H12N5O10P2 [cytosol] + Phosphate [cytosol] + bz_glc [cytosol]

1758. BZ_GLCt
   bz_glc [extracellular space] -> bz_glc [cytosol]

1759. BZ_GLCt2
   H+ [extracellular space] + bz_glc [extracellular space] -> H+ [cytosol] + bz_glc [cytosol]

1760. BZAMt2r
   H+ [extracellular space] + bzam [extracellular space] <-> H+ [cytosol] + bzam [cytosol]

1761. BZDt2r
   H+ [extracellular space] + bzd [extracellular space] <-> H+ [cytosol] + bzd [cytosol]

1762. Transport of N-Acetylmethionine, Extracellular
   Sodium [cytosol] + N-Acetylmethionine [cytosol] <-> Sodium [extracellular space] + N-Acetylmethionine [extracellular space]

1763. Transport of Deoxycholate
   H2O [cytosol] + ATP C10H12N5O13P3 [cytosol] + Deoxycholate [cytosol] -> H+ [cytosol] + ADP C10H12N5O10P2 [cytosol] + Phosphate [cytosol] + Deoxycholate [extracellular space]

1764. Transport of 13(S)-HPODE, Active
   H2O [cytosol] + ATP C10H12N5O13P3 [cytosol] + 13(S)-HPODE(1-) [cytosol] -> H+ [cytosol] + ADP C10H12N5O10P2 [cytosol] + Phosphate [cytosol] + 13(S)-HPODE(1-) [extracellular space]

1765. Transport of 13(S)-HPODE, Diffusion
   13(S)-HPODE(1-) [cytosol] <-> 13(S)-HPODE(1-) [extracellular space]

1766. Transport of 5(S)-HETE, Active Transport
   H2O [cytosol] + ATP C10H12N5O13P3 [cytosol] + 5(S)-HETE [cytosol] -> H+ [cytosol] + ADP C10H12N5O10P2 [cytosol] + Phosphate [cytosol] + 5(S)-HETE [extracellular space]

1767. Transport of 5(S)-HETE, Diffusion
   5(S)-HETE [cytosol] <-> 5(S)-HETE [extracellular space]

1768. Transport of 2-Hydroxyestrone, Extracellular
   H2O [cytosol] + ATP C10H12N5O13P3 [cytosol] + 2-Hydroxyestrone [cytosol] -> H+ [cytosol] + ADP C10H12N5O10P2 [cytosol] + Phosphate [cytosol] + 2-Hydroxyestrone [extracellular space]

1769. Transport of 2-Methoxyestrone, Extracellular
   H2O [cytosol] + ATP C10H12N5O13P3 [cytosol] + 2-Methoxyestrone [cytosol] -> H+ [cytosol] + ADP C10H12N5O10P2 [cytosol] + Phosphate [cytosol] + 2-Methoxyestrone [extracellular space]

1770. Transport of 16Alpha-Hydroxyestrone
   16alpha-Hydroxyestrone [cytosol] <-> 16alpha-Hydroxyestrone [extracellular space]

1771. Transport of 2-Hydroxyestradiol-17Beta, Extracellular
   H2O [cytosol] + ATP C10H12N5O13P3 [cytosol] + 2-Hydroxyestradiol-17beta [cytosol] -> H+ [cytosol] + ADP C10H12N5O10P2 [cytosol] + Phosphate [cytosol] + 2-Hydroxyestradiol-17beta [extracellular space]

1772. Transport of 2-Methoxyestradiol-17Beta, Extracellular
   H2O [cytosol] + ATP C10H12N5O13P3 [cytosol] + 2-Methoxyestradiol-17beta [cytosol] -> H+ [cytosol] + ADP C10H12N5O10P2 [cytosol] + Phosphate [cytosol] + 2-Methoxyestradiol-17beta [extracellular space]

1773. Transport of Taurodeoxycholate
   H2O [cytosol] + ATP C10H12N5O13P3 [cytosol] + Taurodeoxycholate [cytosol] -> H+ [cytosol] + ADP C10H12N5O10P2 [cytosol] + Phosphate [cytosol] + Taurodeoxycholate [extracellular space]

1774. Assumed Passive Diffusion into Extracellular Space
   Uroporphyrin I [cytosol] <-> Uroporphyrin I [extracellular space]

1775. Transport of Lipoxin A4, Proton Symport
   H+ [cytosol] + Lipoxin A4(1-) [cytosol] <-> H+ [extracellular space] + Lipoxin A4(1-) [extracellular space]

1776. Transport of Lipoxin B4, Proton Symport
   H+ [cytosol] + Lipoxin B4(1-) [cytosol] <-> H+ [extracellular space] + Lipoxin B4(1-) [extracellular space]

1777. Facilitated Diffusion Through Uniport Oct2 into Extracellular Space
   (-)-Salsolinol [cytosol] <-> (-)-Salsolinol [extracellular space]

1778. Assumed Passive Diffusion into Extracellular Space
   Picolinic acid; pyridine-2-carboxylic acid [cytosol] <-> Picolinic acid; pyridine-2-carboxylic acid [extracellular space]

1779. Transport of Anandamide, Diffusion
   Anandamide [cytosol] <-> Anandamide [extracellular space]

1780. Transport of 5, 6-EET, Active Transport
   H2O [cytosol] + ATP C10H12N5O13P3 [cytosol] + 5,6-EET [cytosol] -> H+ [cytosol] + ADP C10H12N5O10P2 [cytosol] + Phosphate [cytosol] + 5,6-EET [extracellular space]

1781. Transport of 5, 6-EET, Diffusion
   5,6-EET [cytosol] <-> 5,6-EET [extracellular space]

1782. Transport of 8, 9-EET, Diffusion
   8,9-EET [cytosol] <-> 8,9-EET [extracellular space]

1783. Transport of 8, 9-EET, Active Transport
   H2O [cytosol] + ATP C10H12N5O13P3 [cytosol] + 8,9-EET [cytosol] -> H+ [cytosol] + ADP C10H12N5O10P2 [cytosol] + Phosphate [cytosol] + 8,9-EET [extracellular space]

1784. Transport of 9 (10)-Epome, Active Transport
   H2O [cytosol] + ATP C10H12N5O13P3 [cytosol] + 9(10)-EpOME [cytosol] -> H+ [cytosol] + ADP C10H12N5O10P2 [cytosol] + Phosphate [cytosol] + 9(10)-EpOME [extracellular space]

1785. Transport of 9 (10)-Epome, Diffusion
   9(10)-EpOME [cytosol] <-> 9(10)-EpOME [extracellular space]

1786. Transport of 12 (13)-Epome, FATP
   H2O [cytosol] + ATP C10H12N5O13P3 [cytosol] + 12(13)-EpOME [cytosol] -> H+ [cytosol] + ADP C10H12N5O10P2 [cytosol] + Phosphate [cytosol] + 12(13)-EpOME [extracellular space]

1787. Transport of 12 (13)-Epome, Diffusion
   12(13)-EpOME [cytosol] <-> 12(13)-EpOME [extracellular space]

1788. Glucuronidated bile acid excretion (CA-24G)
   H2O [cytosol] + ATP C10H12N5O13P3 [cytosol] + Cholic acid-24glucuronide, CA-24G [cytosol] -> H+ [cytosol] + ADP C10H12N5O10P2 [cytosol] + Phosphate [cytosol] + Cholic acid-24glucuronide, CA-24G [extracellular space]

1789. CAMP transport (ATP-dependent)
   H2O [cytosol] + ATP C10H12N5O13P3 [cytosol] + CAMP C10H11N5O6P [cytosol] -> H+ [cytosol] + ADP C10H12N5O10P2 [cytosol] + Phosphate [cytosol] + CAMP C10H11N5O6P [extracellular space]

1790. CARIBUP_Ste
   S-carboxy ibuprofen [cytosol] -> S-carboxy ibuprofen [extracellular space]

1791. CARIBUPGLU_Sabc
   H2O [cytosol] + ATP C10H12N5O13P3 [cytosol] + caribupglu_S [extracellular space] -> H+ [cytosol] + ADP C10H12N5O10P2 [cytosol] + Phosphate [cytosol] + caribupglu_S [cytosol]

1792. CARIBUPGLU_St
   caribupglu_S [extracellular space] -> caribupglu_S [cytosol]

1793. CARIBUPGLU_St2
   H+ [extracellular space] + caribupglu_S [extracellular space] -> H+ [cytosol] + caribupglu_S [cytosol]

1794. Transport of Carnosine
   L-Carnosine [extracellular space] <-> L-Carnosine [cytosol]

1795. Beta-carotene transport via diffusion
   Beta-Carotene [extracellular space] <-> Beta-Carotene [cytosol]

1796. Transport of L-Carnosine by the apical PEPT1 amino acid transporters across the brush border cells of the enterocytes of the intestine and renal cells
   H+ [extracellular space] + L-Carnosine [extracellular space] -> H+ [cytosol] + L-Carnosine [cytosol]

1797. Xenobiotic transport
   (-)-trans-carveol [extracellular space] <-> (-)-trans-carveol [cytosol]

1798. Transport of N-carbamoyl-L-aspartate
   N-Carbamoyl-L-aspartate [extracellular space] <-> N-Carbamoyl-L-aspartate [cytosol]

1799. CBZ_GLCabc
   H2O [cytosol] + ATP C10H12N5O13P3 [cytosol] + cbz_glc [extracellular space] -> H+ [cytosol] + ADP C10H12N5O10P2 [cytosol] + Phosphate [cytosol] + cbz_glc [cytosol]

1800. CBZ_GLCt
   cbz_glc [extracellular space] -> cbz_glc [cytosol]

1801. CBZ_GLCt2
   H+ [extracellular space] + cbz_glc [extracellular space] -> H+ [cytosol] + cbz_glc [cytosol]

1802. CBZte
   cbz [cytosol] -> cbz [extracellular space]

1803. Calcitroic acid transport from cytosol
   Calcitroic acid (D3) [cytosol] -> Calcitroic acid (D3) [extracellular space]

1804. CD6168_GLCabc
   H2O [cytosol] + ATP C10H12N5O13P3 [cytosol] + cd6168_glc [extracellular space] -> H+ [cytosol] + ADP C10H12N5O10P2 [cytosol] + Phosphate [cytosol] + cd6168_glc [cytosol]

1805. CD6168_GLCt
   cd6168_glc [extracellular space] -> cd6168_glc [cytosol]

1806. CD6168_GLCt2
   H+ [extracellular space] + cd6168_glc [extracellular space] -> H+ [cytosol] + cd6168_glc [cytosol]

1807. CD6168te
   cd6168 [cytosol] -> cd6168 [extracellular space]

1808. Glucuronidated bile acid excretion (CDCA-24G)
   H2O [cytosol] + ATP C10H12N5O13P3 [cytosol] + Chenodeoxycholic acid-24glucuronide, CDCA-24G [cytosol] -> H+ [cytosol] + ADP C10H12N5O10P2 [cytosol] + Phosphate [cytosol] + Chenodeoxycholic acid-24glucuronide, CDCA-24G [extracellular space]

1809. Glucuronidated bile acid excretion (CDCA-3G)
   H2O [cytosol] + ATP C10H12N5O13P3 [cytosol] + Chenodeoxycholic acid-3glucuronide, CDCA-3G [cytosol] -> H+ [cytosol] + ADP C10H12N5O10P2 [cytosol] + Phosphate [cytosol] + Chenodeoxycholic acid-3glucuronide, CDCA-3G [extracellular space]

1810. Assumed Passive Diffusion into Extracellular Space
   Malonic dialdehyde [cytosol] <-> Malonic dialdehyde [extracellular space]

1811. Transport of 5-S-Cysteinyldopa
   5-S-Cysteinyldopa [cytosol] <-> 5-S-Cysteinyldopa [extracellular space]

1812. Transport of 5Beta-Cholestane-3Alpha, 7Alpha, 12Alpha, 24S, 25-Pentol, Active Transport
   H2O [cytosol] + ATP C10H12N5O13P3 [cytosol] + 5beta-cholestane-3alpha,7alpha,12alpha,24S,25-pentol [cytosol] -> H+ [cytosol] + ADP C10H12N5O10P2 [cytosol] + Phosphate [cytosol] + 5beta-cholestane-3alpha,7alpha,12alpha,24S,25-pentol [extracellular space]

1813. Active Transport of 8-Dehydrocholesterol
   H2O [cytosol] + ATP C10H12N5O13P3 [cytosol] + 8-dehydrocholesterol; 3beta-Cholesta-5,8-dien-3-ol [cytosol] -> H+ [cytosol] + ADP C10H12N5O10P2 [cytosol] + Phosphate [cytosol] + 8-dehydrocholesterol; 3beta-Cholesta-5,8-dien-3-ol [extracellular space]

1814. Transport of 8-Dehydrocholesterol, Diffusion
   8-dehydrocholesterol; 3beta-Cholesta-5,8-dien-3-ol [cytosol] <-> 8-dehydrocholesterol; 3beta-Cholesta-5,8-dien-3-ol [extracellular space]

1815. Transport of HomocysteineThiolactone
   Homocysteine thiolactone [cytosol] <-> Homocysteine thiolactone [extracellular space]

1816. Transport (ATP-Dependent) into Extracellular Space
   H2O [cytosol] + ATP C10H12N5O13P3 [cytosol] + 11-dehydrothromboxane B2 [cytosol] -> H+ [cytosol] + ADP C10H12N5O10P2 [cytosol] + Phosphate [cytosol] + 11-dehydrothromboxane B2 [extracellular space]

1817. Transport of N-Acetyl-L-Asparagine
   N-acetyl-L-asparagine [cytosol] <-> N-acetyl-L-asparagine [extracellular space]

1818. Transport of 9-Cis-Retinoate
   9-cis-retinoate [cytosol] <-> 9-cis-retinoate [extracellular space]

1819. Transport for Beta-Hydroxy-Beta-Methylbutyrate
   Beta-hydroxy-beta-methylbutyrate [cytosol] <-> Beta-hydroxy-beta-methylbutyrate [extracellular space]

1820. Transport (ATP-Dependent) into Extracellular Space
   H2O [cytosol] + ATP C10H12N5O13P3 [cytosol] + 9,10-hydroxyoctadec-12(Z)-enoate [cytosol] -> H+ [cytosol] + ADP C10H12N5O10P2 [cytosol] + Phosphate [cytosol] + 9,10-hydroxyoctadec-12(Z)-enoate [extracellular space]

1821. Transport (ATP-Dependent) into Extracellular Space
   H2O [cytosol] + ATP C10H12N5O13P3 [cytosol] + 12,13-hydroxyoctadec-9(Z)-enoate [cytosol] -> H+ [cytosol] + ADP C10H12N5O10P2 [cytosol] + Phosphate [cytosol] + 12,13-hydroxyoctadec-9(Z)-enoate [extracellular space]

1822. Transport of 6, 7-Dihydroxy-1, 2, 3, 4-Tetrahydroisoquinoline
   6,7-dihydroxy-1,2,3,4-tetrahydroisoquinoline [cytosol] <-> 6,7-dihydroxy-1,2,3,4-tetrahydroisoquinoline [extracellular space]

1823. Transport of 5Alpha-Androstane-3Alpha, 17Beta-Diol, Extracellular
   H2O [cytosol] + ATP C10H12N5O13P3 [cytosol] + 5alpha-androstane-3alpha,17beta-diol [cytosol] -> H+ [cytosol] + ADP C10H12N5O10P2 [cytosol] + Phosphate [cytosol] + 5alpha-androstane-3alpha,17beta-diol [extracellular space]

1824. Transport of 6-Trans-Leukotriene B4, Active Transport
   H2O [cytosol] + ATP C10H12N5O13P3 [cytosol] + 6-trans-leukotriene B4 [cytosol] -> H+ [cytosol] + ADP C10H12N5O10P2 [cytosol] + Phosphate [cytosol] + 6-trans-leukotriene B4 [extracellular space]

1825. Ce2512Te
   13Z)-13-docosenoic acid [cytosol] <-> 13Z)-13-docosenoic acid [extracellular space]

1826. Transport by Ent1/Ent2 into Extracellular Space
   7,8-Dihydrobiopterin [extracellular space] <-> 7,8-Dihydrobiopterin [cytosol]

1827. Transport of O-Methylhippurate, Extracellular
   O-methylhippurate [cytosol] <-> O-methylhippurate [extracellular space]

1828. Transport of Cis, Cis-11, 14-Eicosadienoyl Coenzyme A, Active Transport
   H2O [cytosol] + ATP C10H12N5O13P3 [cytosol] + Cis,Cis-11,14-Eicosadienoic Acid [cytosol] -> H+ [cytosol] + ADP C10H12N5O10P2 [cytosol] + Phosphate [cytosol] + Cis,Cis-11,14-Eicosadienoic Acid [extracellular space]

1829. Transport of Cis, Cis-11, 14-Eicosadienoyl Coenzyme A, Diffusion
   Cis,Cis-11,14-Eicosadienoic Acid [cytosol] <-> Cis,Cis-11,14-Eicosadienoic Acid [extracellular space]

1830. Transport (ATP-Dependent) into Extracellular Space
   H2O [cytosol] + ATP C10H12N5O13P3 [cytosol] + 15-deoxy-prostaglandin J2 [cytosol] -> H+ [cytosol] + ADP C10H12N5O10P2 [cytosol] + Phosphate [cytosol] + 15-deoxy-prostaglandin J2 [extracellular space]

1831. Transport by Pmat Transporter into Extracellular Space
   H+ [cytosol] + N-methylsalsolinol [cytosol] <-> H+ [extracellular space] + N-methylsalsolinol [extracellular space]

1832. Facilitated Diffusion Through Uniport Oct2 into Extracellular Space
   N-methylsalsolinol [cytosol] <-> N-methylsalsolinol [extracellular space]

1833. Transport of 5-S-Glutathionyl-Dopamine
   H2O [cytosol] + ATP C10H12N5O13P3 [cytosol] + 5-S-glutathionyl-dopamine [cytosol] -> H+ [cytosol] + ADP C10H12N5O10P2 [cytosol] + Phosphate [cytosol] + 5-S-glutathionyl-dopamine [extracellular space]

1834. Transport of 5-S-Glutathionyl-L-Dopa
   H2O [cytosol] + ATP C10H12N5O13P3 [cytosol] + 5-S-glutathionyl-L-DOPA [cytosol] -> H+ [cytosol] + ADP C10H12N5O10P2 [cytosol] + Phosphate [cytosol] + 5-S-glutathionyl-L-DOPA [extracellular space]

1835. Transport of 6, 7-Dihydroxy-1, 2, 3, 4-Tetrahydroisoquinoline
   1,2-dehydrosalsolinol [cytosol] <-> 1,2-dehydrosalsolinol [extracellular space]

1836. Transport of Androsterone Sulfate
   Androsterone Sulfate [cytosol] <-> Androsterone Sulfate [extracellular space]

1837. 5-Methoxytryptophol Transport, Cytosol
   5-methoxytryptophol [cytosol] <-> 5-methoxytryptophol [extracellular space]

1838. Transport of 5, 12, 20-Trihete, Active Transport
   H2O [cytosol] + ATP C10H12N5O13P3 [cytosol] + 5,12,20-TriHETE [cytosol] -> H+ [cytosol] + ADP C10H12N5O10P2 [cytosol] + Phosphate [cytosol] + 5,12,20-TriHETE [extracellular space]

1839. Transport of Leukotriene B5, Active Transport
   H2O [cytosol] + ATP C10H12N5O13P3 [cytosol] + Leukotriene B5 [cytosol] -> H+ [cytosol] + ADP C10H12N5O10P2 [cytosol] + Phosphate [cytosol] + Leukotriene B5 [extracellular space]

1840. Transport (ATP-Dependent) into Extracellular Space
   H2O [cytosol] + ATP C10H12N5O13P3 [cytosol] + 5-HEPE; 5-hydroxyeicosapentaenoate [cytosol] -> H+ [cytosol] + ADP C10H12N5O10P2 [cytosol] + Phosphate [cytosol] + 5-HEPE; 5-hydroxyeicosapentaenoate [extracellular space]

1841. Transport (ATP-Dependent) into Extracellular Space
   H2O [cytosol] + ATP C10H12N5O13P3 [cytosol] + 5,15-DiHETE [cytosol] -> H+ [cytosol] + ADP C10H12N5O10P2 [cytosol] + Phosphate [cytosol] + 5,15-DiHETE [extracellular space]

1842. CELLTTRabc
   H2O [cytosol] + ATP C10H12N5O13P3 [cytosol] + cellttr [extracellular space] -> H+ [cytosol] + ADP C10H12N5O10P2 [cytosol] + Phosphate [cytosol] + cellttr [cytosol]

1843. CGLYabc
   H2O [cytosol] + ATP C10H12N5O13P3 [cytosol] + Cys Gly C5H10N2O3S [extracellular space] -> H+ [cytosol] + ADP C10H12N5O10P2 [cytosol] + Phosphate [cytosol] + Cys Gly C5H10N2O3S [cytosol]

1844. CGLYt3_2_
   2 H+ [extracellular space] + Cys Gly C5H10N2O3S [extracellular space] -> 2 H+ [cytosol] + Cys Gly C5H10N2O3S [cytosol]

1845. CGMP transport (ATP-dependent)
   H2O [cytosol] + ATP C10H12N5O13P3 [cytosol] + 3',5'-Cyclic GMP [cytosol] -> H+ [cytosol] + ADP C10H12N5O10P2 [cytosol] + Phosphate [cytosol] + 3',5'-Cyclic GMP [extracellular space]

1846. CHLPHNCL_GLCabc
   H2O [cytosol] + ATP C10H12N5O13P3 [cytosol] + chlphncl_glc [extracellular space] -> H+ [cytosol] + ADP C10H12N5O10P2 [cytosol] + Phosphate [cytosol] + chlphncl_glc [cytosol]

1847. CHLPHNCL_GLCt
   chlphncl_glc [extracellular space] -> chlphncl_glc [cytosol]

1848. CHLPHNCL_GLCt2
   H+ [extracellular space] + chlphncl_glc [extracellular space] -> H+ [cytosol] + chlphncl_glc [cytosol]

1849. Choline transport via proton symport
   H+ [extracellular space] + Choline C5H14NO [extracellular space] -> H+ [cytosol] + Choline C5H14NO [cytosol]

1850. CHLt2r
   H+ [extracellular space] + Choline C5H14NO [extracellular space] <-> H+ [cytosol] + Choline C5H14NO [cytosol]

1851. Choline, sodium cotransport
   Sodium [extracellular space] + Choline C5H14NO [extracellular space] <-> Sodium [cytosol] + Choline C5H14NO [cytosol]

1852. Choline uniport
   Choline C5H14NO [extracellular space] <-> Choline C5H14NO [cytosol]

1853. CHOLabc
   H2O [cytosol] + ATP C10H12N5O13P3 [cytosol] + Choline sulfate [extracellular space] -> H+ [cytosol] + ADP C10H12N5O10P2 [cytosol] + Phosphate [cytosol] + Choline sulfate [cytosol]

1854. Hydrolysis of cholesterol ester by cholesterol esterase, EC 3.1.1.13
   H2O + Cholesterol ester (from FULLR2) -> H+ + Chsterol c + Rtotal c  (extracellular space)

1855. Uptake of Rtotal by enterocytes
   ATP C10H12N5O13P3 [cytosol] + CoA [cytosol] + Rtotal c [extracellular space] -> AMP C10H12N5O7P [cytosol] + Diphosphate [cytosol] + Rtotalcoa c [cytosol]

1856. RTOTAL transport
   Rtotal c [extracellular space] <-> Rtotal c [cytosol]

1857. CHSTEROLup
   Chsterol c [extracellular space] -> Chsterol c [cytosol]

1858. CHOLESTTDe vesicular transport
   Chsterol c [cytosol] -> Chsterol c [extracellular space]

1859. Cholesterol efflux (ATP depedent)
   H2O [cytosol] + ATP C10H12N5O13P3 [cytosol] + Chsterol c [cytosol] -> H+ [cytosol] + ADP C10H12N5O10P2 [cytosol] + Phosphate [cytosol] + Chsterol c [extracellular space]

1860. Transport of Choline Phosphate
   Choline phosphate C5H13NO4P [extracellular space] <-> Choline phosphate C5H13NO4P [cytosol]

1861. CHORt
   H+ [extracellular space] + Chorismate [extracellular space] <-> H+ [cytosol] + Chorismate [cytosol]

1862. Transport of Cholesterol Sulfate, Extracellular Space, within Lipoproteins
   Cholesterol sulfate [cytosol] -> Cholesterol sulfate [extracellular space]

1863. CHTBSabc
   H2O [cytosol] + ATP C10H12N5O13P3 [cytosol] + N,N'-diacetylchitobiose [extracellular space] -> H+ [cytosol] + ADP C10H12N5O10P2 [cytosol] + Phosphate [cytosol] + N,N'-diacetylchitobiose [cytosol]

1864. CITt10i
   H+ [extracellular space] + Citrate [extracellular space] + Magnesium [extracellular space] -> H+ [cytosol] + Citrate [cytosol] + Magnesium [cytosol]

1865. CITt2
   H+ [extracellular space] + Citrate [extracellular space] -> H+ [cytosol] + Citrate [cytosol]

1866. CLCXB_C_GLCabc
   H2O [cytosol] + ATP C10H12N5O13P3 [cytosol] + clcxb_c_glc [extracellular space] -> H+ [cytosol] + ADP C10H12N5O10P2 [cytosol] + Phosphate [cytosol] + clcxb_c_glc [cytosol]

1867. CLCXB_C_GLCt
   clcxb_c_glc [extracellular space] -> clcxb_c_glc [cytosol]

1868. CLCXB_C_GLCt2
   H+ [extracellular space] + clcxb_c_glc [extracellular space] -> H+ [cytosol] + clcxb_c_glc [cytosol]

1869. CLCXB_Cte
   clcxb_c [cytosol] -> clcxb_c [extracellular space]

1870. CLCXB_GLCabc
   H2O [cytosol] + ATP C10H12N5O13P3 [cytosol] + clcxb_glc [extracellular space] -> H+ [cytosol] + ADP C10H12N5O10P2 [cytosol] + Phosphate [cytosol] + clcxb_glc [cytosol]

1871. CLCXB_GLCt
   clcxb_glc [extracellular space] -> clcxb_glc [cytosol]

1872. CLCXB_GLCt2
   H+ [extracellular space] + clcxb_glc [extracellular space] -> H+ [cytosol] + clcxb_glc [cytosol]

1873. CLCXBte
   clcxb [cytosol] -> clcxb [extracellular space]

1874. CLOBI_Cte
   clobi_c [cytosol] -> clobi_c [extracellular space]

1875. CLOBI_GLCabc
   H2O [cytosol] + ATP C10H12N5O13P3 [cytosol] + clobi_glc [extracellular space] -> H+ [cytosol] + ADP C10H12N5O10P2 [cytosol] + Phosphate [cytosol] + clobi_glc [cytosol]

1876. CLOBI_GLCt
   clobi_glc [extracellular space] -> clobi_glc [cytosol]

1877. CLOBI_GLCt2
   H+ [extracellular space] + clobi_glc [extracellular space] -> H+ [cytosol] + clobi_glc [cytosol]

1878. Fatty acid transport via diffusion
   Clupanodonic acid [extracellular space] <-> Clupanodonic acid [cytosol]

1879. CMPt2
   H+ [extracellular space] + CMP C9H12N3O8P [extracellular space] <-> H+ [cytosol] + CMP C9H12N3O8P [cytosol]

1880. CMPt2i
   H+ [extracellular space] + CMP C9H12N3O8P [extracellular space] -> H+ [cytosol] + CMP C9H12N3O8P [cytosol]

1881. CO2 transporter via diffusion
   CO2 [extracellular space] <-> CO2 [cytosol]

1882. Coabc
   H2O [cytosol] + ATP C10H12N5O13P3 [cytosol] + Co2+ [extracellular space] -> H+ [cytosol] + ADP C10H12N5O10P2 [cytosol] + Phosphate [cytosol] + Co2+ [cytosol]

1883. COBALTt
   H+ [cytosol] + Co2+ [extracellular space] <-> H+ [extracellular space] + Co2+ [cytosol]

1884. COAti
   CoA [extracellular space] -> CoA [cytosol]

1885. Transport of Cocaine
   Cocaine [extracellular space] <-> Cocaine [cytosol]

1886. Transport of q10
   Ubiquinone-10 [extracellular space] <-> Ubiquinone-10 [cytosol]

1887. Extracellular Transport of Cortisone
   Cortsn r [cytosol] <-> Cortsn r [extracellular space]

1888. CO transporter via diffusion
   Carbon monoxide [cytosol] <-> Carbon monoxide [extracellular space]

1889. Xenobiotic transport
   Coumarin; 2H-1-Benzopyran-2-one [extracellular space] <-> Coumarin; 2H-1-Benzopyran-2-one [cytosol]

1890. Crmp hs transport
   Ceramide 1-phosphate [cytosol] <-> Ceramide 1-phosphate [extracellular space]

1891. Transport of Creatinine
   Creatinine [extracellular space] <-> Creatinine [cytosol]

1892. Cortisol transport
   Crtsl c [extracellular space] <-> Crtsl c [cytosol]

1893. Corticosterone transport
   Corticosterone [extracellular space] <-> Corticosterone [cytosol]

1894. CRVSM1te
   Cerivastatin-M1 [cytosol] -> Cerivastatin-M1 [extracellular space]

1895. CRVSM23te
   Cerivastatin-M23 [cytosol] -> Cerivastatin-M23 [extracellular space]

1896. Cytosine transport via facilated diffusion
   Cytosine [extracellular space] <-> Cytosine [cytosol]

1897. CSNt6
   H+ [extracellular space] + Cytosine [extracellular space] <-> H+ [cytosol] + Cytosine [cytosol]

1898. CTBTt
   Crotonobetaine [cytosol] -> Crotonobetaine [extracellular space]

1899. CU2t
   Copper [extracellular space] -> Copper [cytosol]

1900. CVM1GLUCabc
   H2O [cytosol] + ATP C10H12N5O13P3 [cytosol] + Cerivastatin-M1-glucuronide [extracellular space] -> H+ [cytosol] + ADP C10H12N5O10P2 [cytosol] + Phosphate [cytosol] + Cerivastatin-M1-glucuronide [cytosol]

1901. CVM1GLUCt
   Cerivastatin-M1-glucuronide [extracellular space] -> Cerivastatin-M1-glucuronide [cytosol]

1902. CVM1GLUCt2
   H+ [extracellular space] + Cerivastatin-M1-glucuronide [extracellular space] -> H+ [cytosol] + Cerivastatin-M1-glucuronide [cytosol]

1903. CVM23GLUCabc
   H2O [cytosol] + ATP C10H12N5O13P3 [cytosol] + Cerivastatin-M23-glucuronide [extracellular space] -> H+ [cytosol] + ADP C10H12N5O10P2 [cytosol] + Phosphate [cytosol] + Cerivastatin-M23-glucuronide [cytosol]

1904. CVM23GLUCt
   Cerivastatin-M23-glucuronide [extracellular space] -> Cerivastatin-M23-glucuronide [cytosol]

1905. CVM23GLUCt2
   H+ [extracellular space] + Cerivastatin-M23-glucuronide [extracellular space] -> H+ [cytosol] + Cerivastatin-M23-glucuronide [cytosol]

1906. Cyanide transport via diffusion (extracellular to cytosol)
   Hydrogen cyanide [extracellular space] <-> Hydrogen cyanide [cytosol]

1907. Transport of CysAsnMet, Extracellular
   H+ [extracellular space] + Cystyl-Asparaginyl-Methionine [extracellular space] <-> H+ [cytosol] + Cystyl-Asparaginyl-Methionine [cytosol]

1908. Transport of CysAspPhe, Extracellular
   H+ [extracellular space] + Cystyl-Aspartyl-Phenylalanine [extracellular space] <-> H+ [cytosol] + Cystyl-Aspartyl-Phenylalanine [cytosol]

1909. Transport of CysCys, Extracellular
   H+ [extracellular space] + Cystyl-Cysteine [extracellular space] <-> H+ [cytosol] + Cystyl-Cysteine [cytosol]

1910. Transport of CysGlnMet, Extracellular
   H+ [extracellular space] + Cystyl-Glutaminyl-Methionine [extracellular space] <-> H+ [cytosol] + Cystyl-Glutaminyl-Methionine [cytosol]

1911. Transport of CysGluHis, Extracellular
   H+ [extracellular space] + Cystyl-Glutamyl-Histidine [extracellular space] <-> H+ [cytosol] + Cystyl-Glutamyl-Histidine [cytosol]

1912. Transport of CysGluTrp, Extracellular
   H+ [extracellular space] + Cystyl-Glutamyl-Tryptophan [extracellular space] <-> H+ [cytosol] + Cystyl-Glutamyl-Tryptophan [cytosol]

1913. Transport of CysLeuThr, Extracellular
   H+ [extracellular space] + Cystyl-Leucyl-Threonine [extracellular space] <-> H+ [cytosol] + Cystyl-Leucyl-Threonine [cytosol]

1914. Transport of CysSerMet, Extracellular
   H+ [extracellular space] + Cystyl-Seryl-Methionine [extracellular space] <-> H+ [cytosol] + Cystyl-Seryl-Methionine [cytosol]

1915. Transport of Cystine
   L-Cystathionine [extracellular space] <-> L-Cystathionine [cytosol]

1916. Transport of CystyrAsn, Extracellular
   H+ [extracellular space] + Cystyl-Tyrosyl-Asparagine [extracellular space] <-> H+ [cytosol] + Cystyl-Tyrosyl-Asparagine [cytosol]

1917. Cytidine facilated transport in cytosol
   Cytidine [extracellular space] <-> Cytidine [cytosol]

1918. CYTDt2r
   H+ [extracellular space] + Cytidine [extracellular space] <-> H+ [cytosol] + Cytidine [cytosol]

1919. Cytidine transport in via sodium symport
   Sodium [extracellular space] + Cytidine [extracellular space] -> Sodium [cytosol] + Cytidine [cytosol]

1920. D-3-amino-isobutyrate transport
   D-3-Amino-isobutanoate [cytosol] -> D-3-Amino-isobutanoate [extracellular space]

1921. DAA_GLCabc
   H2O [cytosol] + ATP C10H12N5O13P3 [cytosol] + daa_glc [extracellular space] -> H+ [cytosol] + ADP C10H12N5O10P2 [cytosol] + Phosphate [cytosol] + daa_glc [cytosol]

1922. DAA_GLCt
   daa_glc [extracellular space] -> daa_glc [cytosol]

1923. DAA_GLCt2
   H+ [extracellular space] + daa_glc [extracellular space] -> H+ [cytosol] + daa_glc [cytosol]

1924. DAAte
   daa [cytosol] -> daa [extracellular space]

1925. Deoxyadenosine transport in via proton symport
   H+ [extracellular space] + Deoxyadenosine [extracellular space] -> H+ [cytosol] + Deoxyadenosine [cytosol]

1926. DADNt2r
   H+ [extracellular space] + Deoxyadenosine [extracellular space] <-> H+ [cytosol] + Deoxyadenosine [cytosol]

1927. Deoxyadenosine transport via diffusion
   Deoxyadenosine [extracellular space] <-> Deoxyadenosine [cytosol]

1928. Diacylglycerol Transport
   Diacylglycerol (homo sapiens) [extracellular space] <-> Diacylglycerol (homo sapiens) [cytosol]

1929. M-diaminopimelic acid ABC transport
   H2O [cytosol] + ATP C10H12N5O13P3 [cytosol] + 26dap_M [extracellular space] -> H+ [cytosol] + ADP C10H12N5O10P2 [cytosol] + Phosphate [cytosol] + 26dap_M [cytosol]

1930. DATPt
   DATP C10H12N5O12P3 [extracellular space] <-> DATP C10H12N5O12P3 [cytosol]

1931. Glucuronidated bile acid excretion (DCA-24g)
   H2O [cytosol] + ATP C10H12N5O13P3 [cytosol] + Deoxycholic acid-24glucuronide, CDA-24G [cytosol] -> H+ [cytosol] + ADP C10H12N5O10P2 [cytosol] + Phosphate [cytosol] + Deoxycholic acid-24glucuronide, CDA-24G [extracellular space]

1932. Glucuronidated bile acid excretion (DCA-3G)
   H2O [cytosol] + ATP C10H12N5O13P3 [cytosol] + Deoxycholic acid-3glucuronide, CDA-3G [cytosol] -> H+ [cytosol] + ADP C10H12N5O10P2 [cytosol] + Phosphate [cytosol] + Deoxycholic acid-3glucuronide, CDA-3G [extracellular space]

1933. DCF_GLCabc
   H2O [cytosol] + ATP C10H12N5O13P3 [cytosol] + dcf_glc [extracellular space] -> H+ [cytosol] + ADP C10H12N5O10P2 [cytosol] + Phosphate [cytosol] + dcf_glc [cytosol]

1934. DCF_GLCt
   dcf_glc [extracellular space] -> dcf_glc [cytosol]

1935. DCF_GLCt2
   H+ [extracellular space] + dcf_glc [extracellular space] -> H+ [cytosol] + dcf_glc [cytosol]

1936. DCFte
   dcf [cytosol] -> dcf [extracellular space]

1937. Transport of dCMP
   DCMP C9H12N3O7P [extracellular space] <-> DCMP C9H12N3O7P [cytosol]

1938. Fatty acid transport via diffusion
   Docosa-4,7,10,13,16-pentaenoic acid (n-6) [extracellular space] <-> Docosa-4,7,10,13,16-pentaenoic acid (n-6) [cytosol]

1939. Deoxycytidine transport via diffusion
   Deoxycytidine [extracellular space] <-> Deoxycytidine [cytosol]

1940. DCYTt2r
   H+ [extracellular space] + Deoxycytidine [extracellular space] <-> H+ [cytosol] + Deoxycytidine [cytosol]

1941. Deoxycytidine transport in via proton symport
   H+ [extracellular space] + Deoxycytidine [extracellular space] -> H+ [cytosol] + Deoxycytidine [cytosol]

1942. DDCAt
   Dodecanoate (n-C12:0) [extracellular space] <-> Dodecanoate (n-C12:0) [cytosol]

1943. ATP-binding Cassette (ABC) TCDB:3.A.1.211.1
   H2O [cytosol] + ATP C10H12N5O13P3 [cytosol] + Dodecanoate (n-C12:0) [cytosol] -> H+ [cytosol] + ADP C10H12N5O10P2 [cytosol] + Phosphate [cytosol] + HC02176 [extracellular space]

1944. Proposed Fatty Acid Transporter (FAT) TCDB:4.C.1.1.5
   HC02176 [extracellular space] -> Dodecanoate (n-C12:0) [cytosol]

1945. DDEA_GLCabc
   H2O [cytosol] + ATP C10H12N5O13P3 [cytosol] + ddea_glc [extracellular space] -> H+ [cytosol] + ADP C10H12N5O10P2 [cytosol] + Phosphate [cytosol] + ddea_glc [cytosol]

1946. DDEA_GLCt
   ddea_glc [extracellular space] -> ddea_glc [cytosol]

1947. DDEA_GLCt2
   H+ [extracellular space] + ddea_glc [extracellular space] -> H+ [cytosol] + ddea_glc [cytosol]

1948. DDEAte
   ddea [cytosol] -> ddea [extracellular space]

1949. DEBRISOQUINEt
   Debrisoquine c [extracellular space] <-> Debrisoquine c [cytosol]

1950. DES_ASTZL_GLCabc
   H2O [cytosol] + ATP C10H12N5O13P3 [cytosol] + des_astzl_glc [extracellular space] -> H+ [cytosol] + ADP C10H12N5O10P2 [cytosol] + Phosphate [cytosol] + des_astzl_glc [cytosol]

1951. DES_ASTZL_GLCt
   des_astzl_glc [extracellular space] -> des_astzl_glc [cytosol]

1952. DES_ASTZL_GLCt2
   H+ [extracellular space] + des_astzl_glc [extracellular space] -> H+ [cytosol] + des_astzl_glc [cytosol]

1953. DES_ASTZLte
   des_astzl [cytosol] -> des_astzl [extracellular space]

1954. DEXTRINabc
   H2O [cytosol] + ATP C10H12N5O13P3 [cytosol] + Dextrin C12H20O10 [extracellular space] -> H+ [cytosol] + ADP C10H12N5O10P2 [cytosol] + Phosphate [cytosol] + Dextrin C12H20O10 [cytosol]

1955. DFDCYTDabc
   H2O [cytosol] + ATP C10H12N5O13P3 [cytosol] + dfdcytd [extracellular space] -> H+ [cytosol] + ADP C10H12N5O10P2 [cytosol] + Phosphate [cytosol] + dfdcytd [cytosol]

1956. DFDURIte
   dfduri [cytosol] -> dfduri [extracellular space]

1957. Deoyguanosine transport via diffusion
   Deoxyguanosine [extracellular space] <-> Deoxyguanosine [cytosol]

1958. DGSNt2r
   H+ [extracellular space] + Deoxyguanosine [extracellular space] <-> H+ [cytosol] + Deoxyguanosine [cytosol]

1959. Deoxyguanosine transport in via proton symport
   H+ [extracellular space] + Deoxyguanosine [extracellular space] -> H+ [cytosol] + Deoxyguanosine [cytosol]

1960. DH5FURAt
   dh5fura [extracellular space] <-> dh5fura [cytosol]

1961. Dehydroascorbate transport (uniport)
   Dehydroascorbate [extracellular space] <-> Dehydroascorbate [cytosol]

1962. Transport of Dihydroxyacetone Phosphate
   Dihydroxyacetone phosphate [extracellular space] <-> Dihydroxyacetone phosphate [cytosol]

1963. Transport of 6,7-Dihydrobiopterin
   6,7-Dihydrobiopterin [cytosol] <-> 6,7-Dihydrobiopterin [extracellular space]

1964. Transport of 3Alpha, 7Alpha-Dihydroxy-5Beta-Cholestanate, Active Transport
   H2O [cytosol] + ATP C10H12N5O13P3 [cytosol] + 3alpha,7alpha-Dihydroxy-5beta-cholestanate [cytosol] -> H+ [cytosol] + ADP C10H12N5O10P2 [cytosol] + Phosphate [cytosol] + 3alpha,7alpha-Dihydroxy-5beta-cholestanate [extracellular space]

1965. Transport of 3Alpha, 7Alpha-Dihydroxy-5Beta-Cholestanate, Sodium Symport
   Sodium [cytosol] + 3alpha,7alpha-Dihydroxy-5beta-cholestanate [cytosol] <-> Sodium [extracellular space] + 3alpha,7alpha-Dihydroxy-5beta-cholestanate [extracellular space]

1966. DHCINNMt2r
   H+ [extracellular space] + 2,3-dihydroxicinnamic acid [extracellular space] <-> H+ [cytosol] + 2,3-dihydroxicinnamic acid [cytosol]

1967. Transport of 3Beta-Hydroxyandrost-5-En-17-One
   H2O [cytosol] + ATP C10H12N5O13P3 [cytosol] + Dehydroepiandrosterone [cytosol] -> H+ [cytosol] + ADP C10H12N5O10P2 [cytosol] + Phosphate [cytosol] + Dehydroepiandrosterone [extracellular space]

1968. DHPPPNt2r
   H+ [extracellular space] + 3-(2,3-Dihydroxyphenyl)propanoate [extracellular space] <-> H+ [cytosol] + 3-(2,3-Dihydroxyphenyl)propanoate [cytosol]

1969. Extracellular Transport of Digalactosylceramidesulfate, Active Transport
   H2O [cytosol] + ATP C10H12N5O13P3 [cytosol] + Digalactosylceramidesulfate [cytosol] -> H+ [cytosol] + ADP C10H12N5O10P2 [cytosol] + Phosphate [cytosol] + Digalactosylceramidesulfate [extracellular space]

1970. Transport of Digalactosylceramidesulfate
   Digalactosylceramidesulfate [cytosol] <-> Digalactosylceramidesulfate [extracellular space]

1971. DIGITOXINt2r
   H+ [extracellular space] + digitoxin [extracellular space] <-> H+ [cytosol] + digitoxin [cytosol]

1972. DIGOXIN_GLCabc
   H2O [cytosol] + ATP C10H12N5O13P3 [cytosol] + digoxin_glc [extracellular space] -> H+ [cytosol] + ADP C10H12N5O10P2 [cytosol] + Phosphate [cytosol] + digoxin_glc [cytosol]

1973. DIGOXIN_GLCt
   digoxin_glc [extracellular space] -> digoxin_glc [cytosol]

1974. DIGOXIN_GLCt2
   H+ [extracellular space] + digoxin_glc [extracellular space] -> H+ [cytosol] + digoxin_glc [cytosol]

1975. DIHYDRO_DIGITOXINt2r
   H+ [extracellular space] + dihydro_digitoxin [extracellular space] <-> H+ [cytosol] + dihydro_digitoxin [cytosol]

1976. DIHYDRO_DIGOXINt2r
   H+ [extracellular space] + dihydro_digoxin [extracellular space] <-> H+ [cytosol] + dihydro_digoxin [cytosol]

1977. Deoxyinosine transport in via proton symport
   H+ [extracellular space] + Deoxyinosine [extracellular space] -> H+ [cytosol] + Deoxyinosine [cytosol]

1978. Deoxyinosine transport via diffusion
   Deoxyinosine [extracellular space] <-> Deoxyinosine [cytosol]

1979. DLB_GLCabc
   H2O [cytosol] + ATP C10H12N5O13P3 [cytosol] + dlb_glc [extracellular space] -> H+ [cytosol] + ADP C10H12N5O10P2 [cytosol] + Phosphate [cytosol] + dlb_glc [cytosol]

1980. DLB_GLCt
   dlb_glc [extracellular space] -> dlb_glc [cytosol]

1981. DLB_GLCt2
   H+ [extracellular space] + dlb_glc [extracellular space] -> H+ [cytosol] + dlb_glc [cytosol]

1982. DLBte
   dlb [cytosol] -> dlb [extracellular space]

1983. Xenobiotic transport
   Dmantipyrine c [extracellular space] <-> Dmantipyrine c [cytosol]

1984. DMAt2r
   H+ [extracellular space] + Dimethylamine [extracellular space] <-> H+ [cytosol] + Dimethylamine [cytosol]

1985. Transport of Dimethylglycine
   N,N-Dimethylglycine [extracellular space] <-> N,N-Dimethylglycine [cytosol]

1986. 2,6 dimethylheptanoyl carnitine transport
   2,6 dimethylheptanoyl carnitine [cytosol] <-> 2,6 dimethylheptanoyl carnitine [extracellular space]

1987. DNPZ_5DESte
   dnpz_5des [cytosol] -> dnpz_5des [extracellular space]

1988. DNPZ_6DESte
   dnpz_6des [cytosol] -> dnpz_6des [extracellular space]

1989. DNPZ_M11abc
   H2O [cytosol] + ATP C10H12N5O13P3 [cytosol] + dnpz_m11 [extracellular space] -> H+ [cytosol] + ADP C10H12N5O10P2 [cytosol] + Phosphate [cytosol] + dnpz_m11 [cytosol]

1990. DNPZ_M11t
   dnpz_m11 [extracellular space] -> dnpz_m11 [cytosol]

1991. DNPZ_M11t2
   H+ [extracellular space] + dnpz_m11 [extracellular space] -> H+ [cytosol] + dnpz_m11 [cytosol]

1992. DNPZ_M12abc
   H2O [cytosol] + ATP C10H12N5O13P3 [cytosol] + dnpz_m12 [extracellular space] -> H+ [cytosol] + ADP C10H12N5O10P2 [cytosol] + Phosphate [cytosol] + dnpz_m12 [cytosol]

1993. DNPZ_M12t
   dnpz_m12 [extracellular space] -> dnpz_m12 [cytosol]

1994. DNPZ_M12t2
   H+ [extracellular space] + dnpz_m12 [extracellular space] -> H+ [cytosol] + dnpz_m12 [cytosol]

1995. DNPZ_M13abc
   H2O [cytosol] + ATP C10H12N5O13P3 [cytosol] + dnpz_m13 [extracellular space] -> H+ [cytosol] + ADP C10H12N5O10P2 [cytosol] + Phosphate [cytosol] + dnpz_m13 [cytosol]

1996. DNPZ_M13t
   dnpz_m13 [extracellular space] -> dnpz_m13 [cytosol]

1997. DNPZ_M13t2
   H+ [extracellular space] + dnpz_m13 [extracellular space] -> H+ [cytosol] + dnpz_m13 [cytosol]

1998. DNPZ_M14abc
   H2O [cytosol] + ATP C10H12N5O13P3 [cytosol] + dnpz_m14 [extracellular space] -> H+ [cytosol] + ADP C10H12N5O10P2 [cytosol] + Phosphate [cytosol] + dnpz_m14 [cytosol]

1999. DNPZ_M14t
   dnpz_m14 [extracellular space] -> dnpz_m14 [cytosol]

2000. DNPZ_M14t2
   H+ [extracellular space] + dnpz_m14 [extracellular space] -> H+ [cytosol] + dnpz_m14 [cytosol]

2001. DNPZ_M9te
   dnpz_m9 [cytosol] -> dnpz_m9 [extracellular space]

2002. Transport of Dodecanedioic Acid by FATP
   H2O [cytosol] + ATP C10H12N5O13P3 [cytosol] + Dodecanedioic Acid [cytosol] -> H+ [cytosol] + ADP C10H12N5O10P2 [cytosol] + Phosphate [cytosol] + Dodecanedioic Acid [extracellular space]

2003. Transport of Dodecanedioic Acid by Diffusion
   Dodecanedioic Acid [cytosol] <-> Dodecanedioic Acid [extracellular space]